One subsystem of Caccosoma_faecigallinarum_corn_gapFilled_adapted (ParkinsonLab/Chicken_microbiome), a genome-scale metabolic model of an organism or community that the file does not name: 3 reactions and 2 genes.

- H+ + Oxaloacetate => Pyruvate + CO2 in the cytosol. oxaloacetate carboxy-lyase (pyruvate-forming) (EC 4.1.1.112, 4.1.1.3, 7.2.4.2), encoded by k141_127_9611_8280 and k141_127_7542_6193. KEGG R00217; MetaNetX MNXR102097.
- (2R)-2-hydroxy-4-oxopentanedioate <=> Pyruvate + Glyoxalate in the cytosol. D-4-Hydroxy-2-oxoglutarate glyoxylate-lyase (EC 4.1.1.112, 4.1.1.3, 7.2.4.2), encoded by k141_127_9611_8280 and k141_127_7542_6193.
- H+ + Methyloxaloacetate => CO2 + 2-Oxobutyrate in the cytosol. methyloxaloacetate carboxy-lyase (2-oxobutanoate-forming) (EC 4.1.1.112, 4.1.1.3, 7.2.4.2), encoded by k141_127_9611_8280 and k141_127_7542_6193. KEGG R00995; MetaNetX MNXR106780.

Subsystem: protocatechuate degradation I (meta-cleavage pathway)